Pathway: beta-Alanine metabolism - Bacillus subtilis XF-1
KEGG pathway bsx00410
Organism: Bacillus subtilis XF-1 (Prokaryotes > Bacteria > Bacilli > Bacillus)
The steps and any description are KEGG's general ones. This genome's genes are matched to them by orthology.
Class: Metabolism > Metabolism of other amino acids

Reactions
* Propanoyl-CoA <=> Propenoyl-CoA. Electron-transferring flavoprotein + Propanoyl-CoA <=> Reduced electron-transferring flavoprotein + Propenoyl-CoA (R04432, EC 1.3.8.1). Catalysed by butyryl-CoA dehydrogenase: acdA (C663_3617).
* 3-Oxopropanoate => Acetyl-CoA. 3-Oxopropanoate + CoA + NAD+ <=> Acetyl-CoA + CO2 + NADH + H+ (R00705, EC 1.2.1.18, 1.2.1.27). Catalysed by malonate-semialdehyde dehydrogenase (acetylating) / methylmalonate-semialdehyde dehydrogenase: iolA (C663_3895).
* 3-Oxopropanoate => Acetyl-CoA. 3-Oxopropanoate + CoA + NADP+ <=> Acetyl-CoA + CO2 + NADPH + H+ (R00706, EC 1.2.1.18). Catalysed by malonate-semialdehyde dehydrogenase (acetylating) / methylmalonate-semialdehyde dehydrogenase: iolA.
* beta-Alanine <=> 3-Oxopropanoate. beta-Alanine + 2-Oxoglutarate <=> 3-Oxopropanoate + L-Glutamate (R00908, EC 2.6.1.19). Catalysed by 4-aminobutyrate aminotransferase / (S)-3-amino-2-methylpropionate transaminase / 5-aminovalerate transaminase: gabT (C663_0383).
* beta-Alanine => Pantothenate. ATP + (R)-Pantoate + beta-Alanine <=> AMP + Diphosphate + Pantothenate (R02473, EC 6.3.2.1). Catalysed by pantoate--beta-alanine ligase: panC (C663_2115).
* L-Aspartate => beta-Alanine. L-Aspartate <=> beta-Alanine + CO2 (R00489, EC 4.1.1.11). Catalysed by aspartate 1-decarboxylase: panD (C663_2114).
* 3-Aminopropanal => beta-Alanine. 3-Aminopropanal + NAD+ + H2O <=> beta-Alanine + NADH + H+ (R00904, EC 1.2.1.3). Catalysed by aldehyde dehydrogenase (NAD+): ywdH (C663_3704), aldX (C663_3906), dhaS (C663_1983), aldY (C663_3799).
* 4-Aminobutyraldehyde => 4-Aminobutanoate. 4-Aminobutyraldehyde + NAD+ + H2O <=> 4-Aminobutanoate + NADH + H+ (R02549, EC 1.2.1.3). Catalysed by aldehyde dehydrogenase (NAD+): ywdH, aldX, dhaS, aldY.
